Organism: Saccharomyces cerevisiae S288C
Source: YMDB

Reactions of these enzymes among the pathway's metabolites:
1. PA(10:0/12:0) + Hydrogen Ion + Cytidine triphosphate => Pyrophosphate + CDP-DG(10:0/12:0); enzyme: Phosphatidate cytidylyltransferase (CDS1), Phosphatidate cytidylyltransferase, mitochondrial (TAM41)
2. CDP-DG(10:0/12:0) + Glycerol 3-phosphate => PGP(16:0/16:0) + Hydrogen Ion + Cytidine monophosphate; enzyme: CDP-diacylglycerol--glycerol-3-phosphate 3-phosphatidyltransferase (PGS1)
3. PGP(16:0/16:0) + water => phosphate + PG(16:0/16:0); enzyme: Phosphatidylglycerophosphatase GEP4, mitochondrial (GEP4)
4. PG(16:0/16:0) + CDP-DG(14:0/24:1(11Z)) => Cytidine monophosphate + Hydrogen Ion + CL(10:0/12:0/14:0/24:1(11Z)); enzyme: Cardiolipin synthase (CRD1)
5. CL(10:0/12:0/14:0/24:1(11Z)) => 1-MLCL(0:0/10:0/12:0/14:0); enzyme: Cld1p (N1P9W4)
6. 2-MLCL(10:0/12:0/14:0/0:0) => CL(10:0/12:0/14:0/24:1(11Z)); enzyme: Taz1p (N1NWI7)

Proteins:
Probable 1-acyl-sn-glycerol-3-phosphate acyltransferase (SLC1, YDL052C, P33333); Glycerol-3-phosphate O-acyltransferase 1 (GPT1, YBL011W, P32784); Glycerol-3-phosphate O-acyltransferase 2 (GPT2, YKR067W, P36148); Lysophospholipid acyltransferase (ALE1, YOR175C, Q08548); CDP-diacylglycerol--glycerol-3-phosphate 3-phosphatidyltransferase (PGS1, YCL004W, P25578); Phosphatidate cytidylyltransferase (CDS1, YBR029C, P38221); Cardiolipin synthase (CRD1, YDL142C, Q07560); Lipase 5 (TGL5, YOR081C, Q12043); Lipase 4 (TGL4, YKR089C, P36165); Phosphatidylglycerophosphatase GEP4, mitochondrial (GEP4, YHR100C, P38812); Taz1p (N1NWI7); Cld1p (N1P9W4); Mitochondrial distribution and morphology protein 35 (MDM35, YKL053C-A, O60200); Mitochondrial distribution and morphology protein 10 (MDM10, YAL010C, P18409); Maintenance of mitochondrial morphology protein 1 (MMM1, YLL006W, P41800); Mitochondrial distribution and morphology protein 34 (MDM34, YGL219C, P53083); Phosphatidate cytidylyltransferase, mitochondrial (TAM41, YGR046W, P53230); Protein UPS1, mitochondrial (UPS1, YLR193C, Q05776); Lysophosphatidic acid:oleoyl-CoA acyltransferase 1 (LOA1, YPR139C, Q06508); Mitochondrial distribution and morphology protein 12 (MDM12, YOL009C, Q92328)

Metabolites:
Coenzyme A; Glycerol 3-phosphate; Pyrophosphate; LPA(16:0/0:0); Cytidine triphosphate; Palmityl-CoA; Dihydroxyacetone phosphate; Cytidine monophosphate; NADPH; NADP; hexadec-2-enoyl-CoA; palmitoyl-CoA; hydron; water; phosphate; PA(16:0/16:1(9Z)); CL(10:0/12:0/14:0/24:1(11Z)); 1-MLCL(0:0/10:0/12:0/14:0); 2-MLCL(10:0/12:0/14:0/0:0); CDP-DG(10:0/12:0); CDP-DG(14:0/24:1(11Z)); PA(10:0/12:0); PGP(16:0/16:0); PG(16:0/16:0); Glycerone phosphate

Pathway: Cardiolipin Biosynthesis CL(10:0/12:0/14:0/24:1(11Z)) (PW003751)